Pentose and glucuronate interconversions in an organism or community that the file does not name
Subsystem of SRR9220382.asm1 (Gibbons-Lab/2021_microbiome_course_data), a genome-scale metabolic model of an organism or community that the file does not name. It holds 7 reactions and 3 genes.
The model file names no subsystems; reactions are grouped by the subsystem or pathway that their identifiers have in BiGG, VMH, KEGG or MetaCyc, so a group may be only a fragment of its pathway.

- Alpha-L-Arabinan (3 subunits) + 2 H2O -> 3 L-Arabinose in the extracellular space. Alpha-N-arabinofuranosidase, encoded by k141_19_3. MetaNetX MNXR95166.
- D-Arabitol [extracellular space] + H+ [extracellular space] -> D-Arabitol [cytosol] + H+ [cytosol]. D-arabinitol transport in via proton symporter, encoded by k141_9_161. MetaNetX MNXR95189.
- D-Arabitol + NAD+ <-> H+ + NADH + D-Xylulose in the cytosol. D-arabitol dehydrogenase (EC 1.1.1.11), no gene assigned. Rhea 17921, 17922; KEGG R05604; MetaNetX MNXR95188.
- L-Arabinose + H+ + NADPH -> L Arabinitol + NADP+ in the cytosol. Arabinose reductase (EC 1.1.1.2, 1.1.1.21), encoded by k141_16_5. MetaNetX MNXR95911.
- H+ [extracellular space] + Ribitol [extracellular space] -> H+ [cytosol] + Ribitol [cytosol]. Ribitol transport in via proton symporter, encoded by k141_9_161. MetaNetX MNXR104121.
- NAD+ + Ribitol <-> H+ + NADH + D-Ribulose in the cytosol. Ribitol dehydrogenase (EC 1.1.1.56), no gene assigned. Rhea 20053, 20054; KEGG R01895; MetaNetX MNXR103437.
- ATP + D-Ribulose -> ADP + H+ + D-Ribulose 5-phosphate in the cytosol. D-ribulokinase (D-ribulose) (EC 2.7.1.16, 2.7.1.47), no gene assigned. Rhea 17601, 17602; KEGG R01526; MetaNetX MNXR103432.

Genes: k141_19_3, k141_9_161, k141_16_5